One subsystem of MYb535 (Mvgnu/glyclact), a genome-scale metabolic model of an organism or community that the file does not name: 3 reactions and 3 genes.
The model file names no subsystems; reactions are grouped by the subsystem or pathway that their identifiers have in BiGG, VMH, KEGG or MetaCyc, so a group may be only a fragment of its pathway.

1. Glycerate kinase, EC 2.7.1.31
   ATP + (R)-Glycerate => 3-Phospho-D-glycerate + ADP + H+  (cytosol)
   Genes: OHGILKNJ_01023
   Rhea 23516, 23517; KEGG R01514; MetaNetX MNXR100328

2. Glycolate dehydrogenase (NAD), EC 1.1.1.26, 1.1.1.29, 1.1.1.79
   Glyoxylate + H+ + NADH => Glycolate + NAD+  (cytosol)
   Genes: OHGILKNJ_01705 or OHGILKNJ_04073
   Rhea 18229, 18230; KEGG R00717; MetaNetX MNXR100331

3. Glycolate dehydrogenase (NADP), EC 1.1.1.79
   Glyoxylate + H+ + NADPH => Glycolate + NADP+  (cytosol)
   Genes: OHGILKNJ_01705 or OHGILKNJ_04073
   Rhea 10992, 10993; KEGG R00465; MetaNetX MNXR100332

Subsystem: Glyoxylate Metabolism